Path2Models BMID000000140989: Biosynthesis of ansamycins
Organism: Salmonella bongori (strain ATCC 43975 / DSM 13772 / NCTC 12419)
1 reaction and 3 genes.
The model assigns no subsystems; reactions are grouped by the KEGG pathway of their KEGG reaction, so a group may be only a fragment of its pathway. Arrows are two-way because the pipeline did not curate directions.

1. sedoheptulose-7-phosphate:D-glyceraldehyde-3-phosphate glycolaldehydetransferase (MNXR60191_i), EC 2.2.1.-, 2.2.1.1
   sedoheptulose 7-phosphate(2-) + 1-deoxy-1-imino-D-erythrose 4-phosphate <=> 3-amino-3-deoxy-D-fructose 6-phosphate + D-ribose 5-phosphate  (intracellular)
   Genes: tkt or SBG_RS10920 or SBG_RS10925 or tkt or tkt